One subsystem of 143393.0 (lanl/friendlyNets), a genome-scale metabolic model of [Eubacterium] sulci: 3 reactions and 3 genes.
The model file names no subsystems; reactions are grouped by the subsystem or pathway that their identifiers have in BiGG, VMH, KEGG or MetaCyc, so a group may be only a fragment of its pathway.

1. Sedoheptulose 1,7-bisphosphate D-glyceraldehyde-3-phosphate-lyase, EC 4.1.2.-, 4.1.2.13
   Sedoheptulose 1,7-bisphosphate ⇌ D-Erythrose4-phosphate + Glycerone-phosphate  (cytosol)
   Genes: MBF1131297.1

2. D-Fructose 6-phosphate:D-glyceraldehyde-3-phosphate glycolaldehyde transferase, EC 2.2.1.1
   D-fructose-6-phosphate + Glyceraldehyde3-phosphate ⇌ D-Xylulose5-phosphate + D-Erythrose4-phosphate  (cytosol)
   Genes: MBF1130859.1 or MBF1130860.1

3. Sedoheptulose 1,7-bisphosphate 1-phosphohydrolase, EC 3.1.3.11, 3.1.3.37
   H2O + Sedoheptulose 1,7-bisphosphate → Phosphate + Sedoheptulose7-phosphate  (cytosol)

Genes: MBF1131297.1, MBF1130859.1, MBF1130860.1

Subsystem: Carbon fixation in photosynthetic organisms